2702.154 (emmamglass/bacterialvaginosis_interactions): Cysteine and methionine metabolism
Organism: Gardnerella vaginalis
15 reactions and 19 genes.
The model file names no subsystems; reactions are grouped by the subsystem or pathway that their identifiers have in BiGG, VMH, KEGG or MetaCyc, so a group may be only a fragment of its pathway.
Gene identifiers with a prefix, such as gvg:HMPREF0421_20349, appear to be sequence matches in KEGG and can belong to other species.

1. 5'-methylthioadenosine nucleosidase (rxn30734_c), EC 3.2.2.16, 3.2.2.9
   5-Methylthioadenosine + H2O <=> 5-Methylthio-D-ribose + Adenine  (cytosol)
   Genes: gvg:HMPREF0421_20349 or gvg:HMPREF0421_20379

2. S-Adenosyl-L-homocysteine homocysteinylribohydrolase (rxn00143_c), EC 3.2.2.9
   H2O + S-Adenosyl-homocysteine <=> S-Ribosylhomocysteine + Adenine  (cytosol)
   Genes: gvg:HMPREF0421_20349 or gvg:HMPREF0421_20379

3. S-(5-deoxy-D-ribos-5-yl)-L-homocysteine homocysteine-lyase[(4S)-4,5-dihydroxypentan-2,3-dione-forming] (rxn14169_c), EC 4.4.1.21
   S-Ribosylhomocysteine => N-(3-Oxododecanoyl)homoserine lactone + Homocysteine  (cytosol)
   Genes: gvg:HMPREF0421_20913

4. 5-Methyltetrahydropteroyltriglutamate---Homocysteine S-Methyltransferase (rxn35284_c), EC 2.1.1.14
   Homocysteine + 5-Methyltetrahydropteroyltri-L-glutamate => Tetrahydropteroyltri-L-glutamate + L-Methionine  (cytosol)
   Genes: gvh:HMPREF9231_0819

5. Methionine Adenosyltransferase (rxn28979_c), EC 2.5.1.6
   H2O + ATP + L-Methionine => Phosphate + PPi + S-Adenosyl-L-methionine + H+  (cytosol)
   Genes: gvh:HMPREF9231_0802

6. DNA (cytosine-5-)-methyltransferase (rxn35283_c), EC 2.1.1.37
   S-Adenosyl-L-methionine + DNA cytosine <=> S-Adenosyl-homocysteine + DNA 5-methylcytosine + H+  (cytosol)
   Genes: ank:AnaeK_3948 or mani:DP067_03585 or blau:DQQ01_14690 or rto:RTO_14860

7. ADENOSYLHOMOCYSTEINASE-RXN (rxn33400_c), EC 3.3.1.1
   H2O + S-Adenosyl-homocysteine <=> Homocysteine + Adenosine  (cytosol)
   Genes: gvg:HMPREF0421_20382

8. 5-Methyltetrahydrofolate:L-homocysteine S-methyltransferase (rxn35345_c), EC 2.1.1.13
   Homocysteine + 5-Methyltetrahydrofolate <=> L-Methionine + Tetrahydrofolate  (cytosol)
   Genes: daa:AKL17_2636

9. L-Serine hydro-lyase (deaminating) (rxn00426_c), EC 4.3.1.17
   L-Serine <=> Dehydroalanine + H2O  (cytosol)
   Genes: gvg:HMPREF0421_20456

10. Serine Acetyltransferase (rxn27109_c), EC 2.3.1.30
   Acetyl-CoA + L-Serine <=> CoA + O-Acetyl-L-serine  (cytosol)
   Genes: gvh:HMPREF9231_0552 or mpl:Mpal_1220

11. Cysteine Synthase (rxn32343_c), EC 2.5.1.47, 2.5.1.65
   H2S + O-Acetyl-L-serine => Acetate + L-Cysteine  (cytosol)
   Genes: pfla:Pflav_073950 or gvh:HMPREF9231_0553

12. CGT (rxn34671_c), EC 2.6.1.1, 2.6.1.3
   Mercaptopyruvate + L-Glutamate <=> 2-Oxoglutarate + L-Cysteine  (cytosol)
   Genes: gvh:HMPREF9231_1230

13. L-Cysteate:2-oxoglutarate aminotransferase (rxn33740_c), EC 2.6.1.1
   L-Cysteate + 2-Oxoglutarate <=> 3-Sulfopyruvate + L-Glutamate  (cytosol)
   Genes: gvh:HMPREF9231_1230

14. 3-Sulfino-L-Alanine:2-Oxoglutarate Aminotransferase (rxn33295_c), EC 2.6.1.1
   3-Sulfinoalanine + 2-Oxoglutarate <=> 3-Sulfinopyruvate + L-Glutamate  (cytosol)
   Genes: gvh:HMPREF9231_1230

15. 3-Mercaptolactate:NAD+ oxidoreductase (rxn02228_c), EC 1.1.1.27
   3-Mercaptolactate + NAD <=> NADH + H+ + Mercaptopyruvate  (cytosol)
   Genes: gvh:HMPREF9231_0845 or gvg:HMPREF0421_20527

Genes: ank:AnaeK_3948, mani:DP067_03585, blau:DQQ01_14690, rto:RTO_14860, gvh:HMPREF9231_0802, gvh:HMPREF9231_0819, gvg:HMPREF0421_20349, gvg:HMPREF0421_20379, gvg:HMPREF0421_20456, pfla:Pflav_073950, gvh:HMPREF9231_0553, daa:AKL17_2636, gvg:HMPREF0421_20913, gvh:HMPREF9231_1230, gvh:HMPREF9231_0552, mpl:Mpal_1220, gvh:HMPREF9231_0845, gvg:HMPREF0421_20527, gvg:HMPREF0421_20382